One subsystem of SRR9205563.asm1 (Gibbons-Lab/2021_microbiome_course_data), a genome-scale metabolic model of an organism or community that the file does not name: 27 reactions and 19 genes.
The model file names no subsystems; reactions are grouped by the subsystem or pathway that their identifiers have in BiGG, VMH, KEGG or MetaCyc, so a group may be only a fragment of its pathway.

- 1,2-Dihydroxy-5-(methylthio)pent-1-en-3-one + O2 -> 4-Methylthio-2-oxobutanoate + Formate + H+ in the cytosol. Acireductone dioxygenase (EC 1.13.11.54), no gene assigned.
- 4-Methylthio-2-oxobutanoate + L-Glutamate <-> 2-Oxoglutarate + H+ + L-Methionine in the cytosol. Methionine transaminase (EC 2.6.1.5, 2.6.1.57), encoded by k141_71_21 or k141_74_11.
- ATP + H2O + L-Methionine -> S-Adenosyl-L-methionine + Phosphate + Diphosphate in the cytosol. Methionine adenosyltransferase (EC 2.5.1.6), encoded by k141_42_39.
- S-Adenosyl-L-methionine + Cytosine <-> 5-Methylcytosine + S-Adenosyl-L-homocysteine + H+ in the cytosol. Cytosine 5 methyltransferase (EC 2.1.1.37), no gene assigned.
- S-Adenosyl-L-homocysteine + H2O -> Adenine + S-Ribosyl-L-homocysteine in the cytosol. S-adenosylhomocysteine nucleosidase (EC 3.2.2.9), encoded by k141_79_11.
- S-Adenosyl-L-homocysteine + H2O <-> Adenosine + L-Homocysteine in the cytosol. Adenosylhomocysteinase (EC 3.3.1.1), encoded by k141_97_38.
- L-Homocysteine + L-Serine -> L-Cystathionine + H2O in the cytosol. Cystathionine beta synthase (EC 4.2.1.22), encoded by k141_20_7 or k141_46_11.
- L-Cystathionine + H2O -> 2-Oxobutanoate + L-Cysteine + Ammonium in the cytosol. Cystathionine g lyase (EC 4.4.1.1), encoded by k141_28_22 or k141_62_29.
- O Acetyl L homoserine + L-Cysteine <-> Acetate + L-Cystathionine + H+ in the cytosol. Metb1 (rev) (EC 2.5.1.48), encoded by k141_28_22.
- Acetate + H+ + L-Homocysteine + Sulfite + Oxidized thioredoxin -> O Acetyl L homoserine + Reduced thioredoxin + Thiosulfate in the cytosol. HCYSS2, encoded by k141_28_22.
- O Acetyl L homoserine + Methanethiol -> Acetate + H+ + L-Methionine in the cytosol. O acetylhomoserine  thiol  lyase (EC 2.5.1.49), encoded by k141_28_22 or (k141_46_11 and k141_62_29).
- H2O + L-Methionine -> 2-Oxobutanoate + Methanethiol + Ammonium in the cytosol. Methionine g lyase (EC 4.4.1.11), encoded by k141_28_22.
- Hydrogen peroxide + L-Methionine -> H2O + L-Methionine Sulfoxide in the cytosol. Methionine oxidation (spontaneous), spontaneous (no gene).
- L-Methionine Sulfoxide + Reduced thioredoxin -> H2O + L-Methionine + Oxidized thioredoxin in the cytosol. L-methionine-S-oxide reductase (EC 1.8.4.13, 1.8.4.14), encoded by k141_28_130 or k141_68_50 or (k141_28_130 and k141_46_52) or (k141_28_130 and k141_68_50) or (k141_46_52 and k141_61_45) or (k141_61_45 and k141_68_50).
- Hydrogen peroxide + L-Methionine -> H2O + L-methionine-R-sulfoxide in the cytosol. Methionine oxidation 2 (spontaneous), spontaneous (no gene).
- L-methionine-R-sulfoxide + Reduced thioredoxin -> H2O + L-Methionine + Oxidized thioredoxin in the cytosol. L-methionine-R-sulfoxide reductase (EC 1.8.4.14), encoded by k141_28_130 or k141_68_50 or (k141_28_130 and k141_46_52) or (k141_28_130 and k141_68_50) or (k141_46_52 and k141_61_45) or (k141_61_45 and k141_68_50).
- L-Homocysteine + 5 Methyltetrahydropteroyltri L glutamate C25H36N8O12 <-> Tetrahydropteroyltri L glutamate C24H34N8O12 + L-Methionine in the cytosol. MS_1, encoded by k141_72_70.
- O Acetyl L homoserine + Hydrogen sulfide -> Acetate + H+ + L-Homocysteine in the cytosol. O acetylhomoserine  thiol  lyase (EC 2.5.1.49), encoded by k141_28_22 or k141_62_29.
- S-Adenosyl-L-methionine + L-Homocysteine -> S-Adenosyl-L-homocysteine + H+ + L-Methionine in the cytosol. Homocysteine S-methyltransferase (EC 2.1.1.10), encoded by k141_61_85 or k141_79_17.
- 5-Methyltetrahydrofolate + L-Homocysteine -> H+ + L-Methionine + 5,6,7,8-Tetrahydrofolate in the cytosol. Methionine synthase (EC 2.1.1.13), encoded by k141_61_85.
- Hydrogen sulfide + O-Succinyl-L-homoserine <-> L-Homocysteine + Succinate + H+ in the cytosol. O succinylhomoserine lyase  H2S (EC 2.5.1.-, 2.5.1.48), encoded by k141_28_22 or k141_62_29.
- Hydrogen sulfide + O-Succinyl-L-homoserine <-> H+ + L-Homocysteine + Succinate in the cytosol. O-succinylhomoserine lyase (H2S) (EC 2.5.1.-, 2.5.1.48), encoded by k141_28_22.
- L-Cystathionine + H2O -> L-Homocysteine + Ammonium + Pyruvate in the cytosol. Cystathionine b-lyase (EC 4.4.1.8), encoded by k141_128_6 or k141_28_22 or k141_69_43.
- L-Cysteine + O-Succinyl-L-homoserine -> L-Cystathionine + H+ + Succinate in the cytosol. O-succinylhomoserine lyase (L-cysteine) (EC 2.5.1.48), encoded by k141_28_22 or k141_62_29.
- Acetyl-CoA + L-Homoserine -> O Acetyl L homoserine + CoA in the cytosol. Homoserine O trans acetylase (EC 2.3.1.31), encoded by k141_28_22 or k141_74_13.
- L-Homoserine + Succinyl-CoA -> CoA + O-Succinyl-L-homoserine in the cytosol. Homoserine O-succinyltransferase (EC 2.3.1.46), encoded by k141_74_13.
- H2O + O-Succinyl-L-homoserine -> 2-Oxobutanoate + H+ + Ammonium + Succinate in the cytosol. O succinylhomoserine lyase  elimination   reversible (EC 2.5.1.48, 4.2.99.9), encoded by k141_28_22 or k141_62_29.

Genes: k141_79_11, k141_97_38, k141_28_22, k141_46_11, k141_62_29, k141_71_21, k141_74_11, k141_128_6, k141_69_43, k141_20_7, k141_61_85, k141_79_17, k141_74_13, k141_42_39, k141_28_130, k141_68_50, k141_46_52, k141_61_45, k141_72_70

Subsystem: Methionine Metabolism